AGORA2 Streptococcus agalactiae CCUG 37736: genome-scale metabolic model of Streptococcus agalactiae CCUG 37736 (version 2.01)
AGORA2 reconstructs the metabolism of human-associated microbes: drafts from KBase/ModelSEED refined with the DEMETER pipeline (Heinken et al. 2023, PMID 36658342).

The model has 2193 reactions, 1977 metabolites and 880 genes. Metabolites by compartment: cytosol 1513, extracellular space 464.

Subsystems (reactions, genes):
- Exchange/demand reaction: 479, 121
- Transport, extracellular: 467, 129
- Drug metabolism: 174, 3
- Glycerophospholipid metabolism: 134, 44
- Fatty acid synthesis: 120, 9
- Nucleotide interconversion: 70, 49
- Cell wall biosynthesis: 60, 34
- Glycolysis/gluconeogenesis: 31, 44
- Folate metabolism: 29, 28
- Xenobiotics metabolism: 26, 21
- Methionine and cysteine metabolism: 24, 28
- Pyruvate metabolism: 22, 36
- Pyrimidine synthesis: 22, 19
- Ubiquinone and other terpenoid-quinone biosynthesis: 20, 2
- Pentose and glucuronate interconversions: 20, 25
- Arginine and proline metabolism: 19, 25
- Starch and sucrose metabolism: 19, 13
- Peptide metabolism: 18, 3
- Pentose phosphate pathway: 17, 27
- Aminosugar metabolism: 17, 23
- Glycine, serine, alanine, and threonine metabolism: 17, 19
- Fructose and mannose metabolism: 16, 24
- Flavonoid, isoflavonoid, and polyphenol metabolism: 16, 12
- Purine catabolism: 14, 16
- Reactions with no subsystem: 14, 17
- NAD metabolism: 14, 17
- Vitamin B2 metabolism: 13, 15
- Pyrimidine catabolism: 12, 13
- Valine, leucine, and isoleucine metabolism: 12, 6
- Histidine metabolism: 12, 4
- Phenylalanine metabolism: 12, 17
- Fatty acid oxidation: 11, 11
- Purine synthesis: 11, 11
- CoA synthesis: 10, 9
- Propanoate metabolism: 10, 18
- Vitamin B12 metabolism: 10, 0
- Thiamine metabolism: 10, 17
- Galactose metabolism: 9, 10
- Miscellaneous: 9, 12
- Alanine and aspartate metabolism: 8, 8
- Terpenoid backbone biosynthesis: 8, 6
- Vitamin B6 metabolism: 7, 8
- Heme synthesis: 7, 1
- Squalene and cholesterol synthesis: 7, 14
- Tryptophan metabolism: 6, 6
- Glutamate metabolism: 6, 6
- Inositol phosphate metabolism: 6, 5
- Beta-alanine metabolism: 5, 10
- Lysine metabolism: 5, 4
- Butanoate metabolism: 5, 10
- Sulfur metabolism: 5, 9
- Glutathione metabolism: 5, 7
- Urea cycle: 5, 5
- Nucleotide salvage pathway: 4, 8
- Nucleotide sugar metabolism: 4, 9
- Tetrahydrobiopterin metabolism: 4, 3
- Cholesterol metabolism: 4, 3
- O-glycan degradation: 4, 1
- Vitamin A metabolism: 4, 6
- Tyrosine metabolism: 3, 8
- Ascorbate and aldarate metabolism: 3, 5
- Bile acid metabolism: 3, 6
- Glyoxylate and dicarboxylate metabolism: 3, 3
- Geraniol degradation: 3, 5
- Fatty acid biosynthesis: 3, 1
- Zeatin biosynthesis: 2, 2
- Toluene degradation: 2, 2
- Plant polysaccharide degradation: 2, 2
- N-glycan degradation: 2, 1
- Biotin metabolism: 2, 5
- Atrazine degradation: 2, 4
- C5-branched dibasic acid metabolism: 2, 4
- tRNA Charging: 2, 1
- Bile acid synthesis: 2, 4
- Lipopolysaccharide biosynthesis: 2, 3
- Histone phosphorylation: 2, 4
- Limonene and pinene degradation: 2, 2
- Unassigned: 2, 6
- Selenoamino acid metabolism: 2, 4
- ROS detoxification: 2, 2
- Taurine and hypotaurine metabolism: 2, 4
- Others: 2, 5
- Benzoate degradation: 1, 1
- Carbon fixation pathways in prokaryotes: 1, 1
- Aminobenzoate degradation: 1, 1
- Steroid metabolism: 1, 1
- Sphingolipid metabolism: 1, 2
- Biosynthesis of siderophore group nonribosomal peptides: 1, 3
- Primary amine metabolism: 1, 5
- Citric acid cycle: 1, 2
- Cyanoamino acid metabolism: 1, 3
- Oxidative phosphorylation: 1, 2
- Lipoate metabolism: 1, 2
- CoA catabolism: 1, 1